Generated by homology with MetaCyc database (JunGeng/Microbiota-D3): pyrimidine deoxyribonucleotides de novo biosynthesis I
Organism: Eubacterium limosum
3 reactions and 2 genes.

1. dUTP diphosphatase;dUTP pyrophosphohydrolase;deoxyuridine 5'-triphosphate nucleotidohydrolase;deoxyuridine triphosphatase, EC 3.6.1.23, 3.6.1.9
   dUTP + H2O -> dUMP + diphosphate + H+  (system)
   Genes: dut [WP_013380368.1]

2. dTDP kinase, EC 2.7.4.6
   ATP + dTDP -> ADP + dTTP  (system)
   Genes: B2M23_RS06430 [WP_038354264.1]

3. dCDP kinase, EC 2.7.4.6
   ATP + dCDP -> ADP + dCTP  (system)
   Genes: B2M23_RS06430 [WP_038354264.1]